Roseobacter-litoralis-strain-B14 (27410/27410-2020-group-project-group11_-roseobacter): Pentose phosphate pathway
Organism: Roseobacter litoralis
12 reactions and 11 genes.
The model file names no subsystems; reactions are grouped by the subsystem or pathway that their identifiers have in BiGG, VMH, KEGG or MetaCyc, so a group may be only a fragment of its pathway.

reaction | equation | compartment | EC | gene rule | PMID
FBA3: Sedoheptulose 1,7-bisphosphate D-glyceraldehyde-3-phosphate-lyase | Sedoheptulose 1,7-bisphosphate <-> Dihydroxyacetone phosphate + D-Erythrose 4-phosphate | cytosol | 4.1.2.13 | WP_187430092.1 | -
TALA: Transaldolase | Glyceraldehyde 3-phosphate + Sedoheptulose 7-phosphate <-> D-Erythrose 4-phosphate + D-Fructose 6-phosphate | cytosol | 2.2.1.2 | WP_187430003.1 | -
TKT2: Transketolase | D-Erythrose 4-phosphate + D-Xylulose 5-phosphate <-> D-Fructose 6-phosphate + Glyceraldehyde 3-phosphate | cytosol | 2.2.1.1 | WP_187430401.1 | -
TKT1: Transketolase | Alpha-D-Ribose 5-phosphate + D-Xylulose 5-phosphate <-> Glyceraldehyde 3-phosphate + Sedoheptulose 7-phosphate | cytosol | 2.2.1.1 | WP_187430401.1 | -
G6PDH2r: Glucose 6-phosphate dehydrogenase | D-Glucose 6-phosphate + Nicotinamide adenine dinucleotide phosphate <-> 6-phospho-D-glucono-1,5-lactone + H+ + Nicotinamide adenine dinucleotide phosphate - reduced | cytosol | 1.1.1.49 | WP_187430627.1 | -
PGL: 6-phosphogluconolactonase | 6-phospho-D-glucono-1,5-lactone + H2O -> 6-Phospho-D-gluconate + H+ | cytosol | 3.1.1.31 | WP_187430628.1 | -
EDD: 6-phosphogluconate dehydratase | 6-Phospho-D-gluconate -> 2-Dehydro-3-deoxy-D-gluconate 6-phosphate + H2O | cytosol | 4.2.1.12 | WP_187428834.1 or WP_187431628.1 | -
EDA: 2-dehydro-3-deoxy-phosphogluconate aldolase | 2-Dehydro-3-deoxy-D-gluconate 6-phosphate -> Glyceraldehyde 3-phosphate + Pyruvate | cytosol | 4.1.2.55 | WP_187428833.1 | -
G6PI: Glucose 6 phosphate isomerase | D-Glucose 6-phosphate <-> Beta D glucose 6 phosphate | cytosol | 5.3.1.9 | WP_187430660.1 | -
G6PBDH: Beta-D-Glucose-6-phosphate NADP+ 1-oxoreductase | Nicotinamide adenine dinucleotide phosphate + Beta D glucose 6 phosphate -> 6-phospho-D-glucono-1,5-lactone + H+ + Nicotinamide adenine dinucleotide phosphate - reduced | cytosol | 1.1.1.49 | WP_187430627.1 | -
RPI: Ribose-5-phosphate isomerase | Alpha-D-Ribose 5-phosphate <-> D-Ribulose 5-phosphate | cytosol | 5.3.1.6 | WP_187430229.1 | -
RPE: Ribulose 5-phosphate 3-epimerase | D-Ribulose 5-phosphate <-> D-Xylulose 5-phosphate | cytosol | 5.1.3.1 | WP_187432229.1 | -

Genes: WP_187428833.1, WP_187428834.1, WP_187431628.1, WP_187430092.1, WP_187430627.1, WP_187430660.1, WP_187430628.1, WP_187432229.1, WP_187430229.1, WP_187430003.1, WP_187430401.1